A KEGG organism pathway
Organism: Klebsiella pneumoniae subsp. pneumoniae MGH 78578 (serotype K52) (Prokaryotes > Bacteria > Enterobacteria > Klebsiella)
Derived from the reference map by orthology, which does not show that the pathway is active here.

Reaction sequence 1:
(1) L-Lysine => Cadaverine. L-Lysine <=> Cadaverine + CO2 (R00462, EC 4.1.1.18). Catalysed by lysine decarboxylase: ldcC (KPN_00199), cadA (KPN_00500).
(2) Cadaverine => 5-Aminopentanal. Cadaverine + 2-Oxoglutarate <=> 5-Aminopentanal + L-Glutamate (R12214, EC 2.6.1.82). Catalysed by putrescine aminotransferase: ygjG (KPN_03501).
(3) 5-Aminopentanal => 5-Aminopentanoate. 5-Aminopentanal + NAD+ + H2O <=> 5-Aminopentanoate + NADH + H+ (R12215, EC 1.2.1.19). Catalysed by aminobutyraldehyde dehydrogenase: ydcW (KPN_01924).
(4) 5-Aminopentanoate <=> 5-Oxopentanoate. 5-Aminopentanoate + 2-Oxoglutarate <=> 5-Oxopentanoate + L-Glutamate (R02274, EC 2.6.1.48). Catalysed by 4-aminobutyrate aminotransferase / (S)-3-amino-2-methylpropionate transaminase / 5-aminovalerate transaminase: gabT (KPN_00255).
(5) 5-Oxopentanoate <=> Glutarate. 5-Oxopentanoate + NAD+ + H2O <=> Glutarate + NADH + H+ (R02401, EC 1.2.1.20). Catalysed by succinate-semialdehyde dehydrogenase / glutarate-semialdehyde dehydrogenase: gabD (KPN_00256), KPN_01012, KPN_04772.
(6) Glutarate + 2-Oxoglutarate => (S)-2-Hydroxyglutarate + Succinate. Glutarate + 2-Oxoglutarate + Oxygen <=> (S)-2-Hydroxyglutarate + Succinate + CO2 (R12216, EC 1.14.11.64). Catalysed by glutarate dioxygenase: csiD (KPN_00258).
(7) (S)-2-Hydroxyglutarate => 2-Oxoglutarate. (S)-2-Hydroxyglutarate + Quinone <=> 2-Oxoglutarate + Hydroquinone (R12217, EC 1.1.5.13). Catalysed by (S)-2-hydroxyglutarate dehydrogenase: ygaF (KPN_00257).

Reaction sequence 2 (genes listed for only part of it):
(1) L-Lysine => 5-Aminopentanamide. Reaction R00449. No gene is listed for this step.
(2) 5-Aminopentanamide => 5-Aminopentanoate. Reaction R02273. No gene is listed for this step.
(3) 5-Aminopentanoate <=> 5-Oxopentanoate. Reaction R02274 (gabT), as in step 4 of reaction sequence 1.
(4) 5-Oxopentanoate <=> Glutarate. Reaction R02401 (gabD, KPN_01012, KPN_04772), as in step 5 of reaction sequence 1.
(5) Glutarate + 2-Oxoglutarate => (S)-2-Hydroxyglutarate + Succinate. Reaction R12216 (csiD), as in step 6 of reaction sequence 1.
(6) (S)-2-Hydroxyglutarate => 2-Oxoglutarate. Reaction R12217 (ygaF), as in step 7 of reaction sequence 1.
(7) From the product of step 4: Glutarate => Glutaryl-CoA. Reaction R13035. No gene is listed for this step.
(8) Glutaryl-CoA => Crotonoyl-CoA. Reaction R02488. No gene is listed for this step.
(9) Crotonoyl-CoA => (S)-3-Hydroxybutanoyl-CoA. (S)-3-Hydroxybutanoyl-CoA <=> Crotonoyl-CoA + H2O (R03026, EC 4.2.1.17). Catalysed by enoyl-CoA hydratase: paaF (KPN_01474); 3-hydroxyacyl-CoA dehydrogenase / enoyl-CoA hydratase / 3-hydroxybutyryl-CoA epimerase: yfcX (KPN_02723); 3-hydroxyacyl-CoA dehydrogenase / enoyl-CoA hydratase / 3-hydroxybutyryl-CoA epimerase / enoyl-CoA isomerase: fadB (KPN_04340).
(10) (S)-3-Hydroxybutanoyl-CoA <=> Acetoacetyl-CoA. (S)-3-Hydroxybutanoyl-CoA + NAD+ <=> Acetoacetyl-CoA + NADH + H+ (R01975, EC 1.1.1.35). Catalysed by 3-hydroxyacyl-CoA dehydrogenase / enoyl-CoA hydratase / 3-hydroxybutyryl-CoA epimerase: yfcX; 3-hydroxyacyl-CoA dehydrogenase / enoyl-CoA hydratase / 3-hydroxybutyryl-CoA epimerase / enoyl-CoA isomerase: fadB.
(11) Acetoacetyl-CoA => Acetyl-CoA. 2 Acetyl-CoA <=> CoA + Acetoacetyl-CoA (R00238, EC 2.3.1.9). Catalysed by acetyl-CoA C-acetyltransferase: KPN_01693, KPN_02055, yqeF (KPN_03268).

Further reactions:
* L-Lysine <=> D-Lysine (R00460, EC 5.1.1.10). Catalysed by amino-acid racemase: ygeA (KPN_03254).
* Delta1-Piperideine-2-carboxylate => L-Pipecolate. L-Pipecolate + NADP+ <=> Delta1-Piperideine-2-carboxylate + NADPH + H+ (R02203, EC 1.5.1.21). Catalysed by delta1-piperideine-2-carboxylate reductase: KPN_04791.
* 2-Oxoadipate => (R)-2-Hydroxyglutarate. 2-Oxoadipate + Oxygen <=> (R)-2-Hydroxyglutarate + CO2 (R13011, EC 1.13.11.93). Catalysed by 2-oxoadipate dioxygenase/decarboxylase: ydcJ (KPN_01947).
* (R)-2-Hydroxyglutarate <=> 2-Oxoglutarate (R13036, EC 1.1.-.-). Catalysed by (R)-2-hydroxyglutarate dehydrogenase: ydiJ (KPN_02158).
* [Dihydrolipoyllysine-residue succinyltransferase] S-glutaryldihydrolipoyllysine => Glutaryl-CoA. Glutaryl-CoA + Enzyme N6-(dihydrolipoyl)lysine <=> CoA + [Dihydrolipoyllysine-residue succinyltransferase] S-glutaryldihydrolipoyllysine (R02571, EC 2.3.1.61). Catalysed by 2-oxoglutarate dehydrogenase E2 component (dihydrolipoamide succinyltransferase): sucB (KPN_00733).
* Enzyme N6-(dihydrolipoyl)lysine => Enzyme N6-(lipoyl)lysine. Enzyme N6-(dihydrolipoyl)lysine + NAD+ <=> Enzyme N6-(lipoyl)lysine + NADH + H+ (R07618, EC 1.8.1.4). Catalysed by dihydrolipoyl dehydrogenase: lpdA (KPN_00120).

The pathway described above: Lysine degradation - Klebsiella pneumoniae subsp. pneumoniae MGH 78578 (serotype K52)
KEGG pathway kpn00310
Class: Metabolism > Amino acid metabolism

Modules complete in this genome:
* Lysine degradation, bacteria, L-lysine => succinate (M00956)
